AGORA2 Klebsiella pneumoniae UHKPC81: Taurine and hypotaurine metabolism
Organism: Klebsiella pneumoniae UHKPC81
3 reactions and 9 genes.
Reactions are grouped by the subsystem they have in other AGORA2 strains.

1. 3-Sulfoalanine Carboxy-Lyase, EC 4.1.1.15, 4.1.1.29
   L-cysteate(1-) + H+ -> CO2 + Taurine  (cytoplasm)
   Genes: WP_004149805.1

2. L-arginine:taurine amidinotransferase
   L-arginine + Taurine <-> Ornithine + Taurocyamine  (cytoplasm)
   Genes: HK36_RS03380 or HK36_RS25025 or WP_004174884.1 or HK36_RS04940 or HK36_RS02335 or WP_002887897.1 or WP_004147958.1

3. Hypotaurine:NAD+ Oxidoreductase
   H2O + Hypotaurine + NAD+ <-> H+ + NADH + Taurine  (cytoplasm)
   Genes: WP_002921271.1

Genes: WP_004149805.1, HK36_RS03380, HK36_RS25025, WP_004174884.1, HK36_RS04940, HK36_RS02335, WP_002887897.1, WP_004147958.1, WP_002921271.1